One subsystem of Achromobacter xylosoxidans G1414 (cristalzucsd/Achromobacter_xylosoxidans), a genome-scale metabolic model of Achromobacter xylosoxidans: 11 reactions and 11 genes.
The model file names no subsystems; reactions are grouped by the subsystem or pathway that their identifiers have in BiGG, VMH, KEGG or MetaCyc, so a group may be only a fragment of its pathway.

reaction | equation | compartment | EC | gene rule | PMID
Sedoheptulose 1,7-bisphosphate D-glyceraldehyde-3-phosphate-lyase | Sedoheptulose 1,7-bisphosphate ⇌ Dihydroxyacetone phosphate + D-Erythrose 4-phosphate | cytoplasm | 4.1.2.13 | fig|222.442.peg.3189 | -
Transaldolase | Glyceraldehyde 3-phosphate + Sedoheptulose 7-phosphate ⇌ D-Erythrose 4-phosphate + D-Fructose 6-phosphate | cytoplasm | 2.2.1.2 | fig|222.442.peg.3114 or fig|222.442.peg.3114 | -
Transketolase | D-Xylulose 5-phosphate + D-Erythrose 4-phosphate ⇌ Glyceraldehyde 3-phosphate + D-Fructose 6-phosphate | cytoplasm | 2.2.1.1 | (fig|222.442.peg.470 and fig|222.442.peg.469) or fig|222.442.peg.3247 | -
Transketolase | Alpha-D-Ribose 5-phosphate + D-Xylulose 5-phosphate ⇌ Glyceraldehyde 3-phosphate + Sedoheptulose 7-phosphate | cytoplasm | 2.2.1.1 | fig|222.442.peg.3247 or fig|222.442.peg.469 or fig|222.442.peg.3247 | -
Ribose-5-phosphate isomerase | Alpha-D-Ribose 5-phosphate ⇌ D-Ribulose 5-phosphate | cytoplasm | 5.3.1.6 | fig|222.442.peg.6519 | -
Ribulose 5-phosphate 3-epimerase | D-Ribulose 5-phosphate ⇌ D-Xylulose 5-phosphate | cytoplasm | 5.1.3.1 | fig|222.442.peg.4939 | -
Glucose 6-phosphate dehydrogenase | NADP+ + D-Glucose 6-phosphate ⇌ H+ + 6-phospho-D-glucono-1,5-lactone + NADPH | cytoplasm | 1.1.1.363, 1.1.1.49 | fig|222.442.peg.3006 | -
6-phosphogluconolactonase | H2O + 6-phospho-D-glucono-1,5-lactone → H+ + 6-Phospho-D-gluconate | cytoplasm | 3.1.1.31 | fig|222.442.peg.50 | -
6-phosphogluconate dehydratase | 6-Phospho-D-gluconate → H2O + 2-Dehydro-3-deoxy-D-gluconate 6-phosphate | cytoplasm | 4.2.1.12 | fig|222.442.peg.5429 | -
2-dehydro-3-deoxy-phosphogluconate aldolase | 2-Dehydro-3-deoxy-D-gluconate 6-phosphate → Glyceraldehyde 3-phosphate + Pyruvate | cytoplasm | 4.1.2.14, 4.1.2.55 | fig|222.442.peg.5615 | -
Phosphogluconate dehydrogenase | 6-Phospho-D-gluconate + NADP+ → D-Ribulose 5-phosphate + NADPH + CO2 | cytoplasm | 1.1.1.44, 1.1.1.351 | - | -

Subsystem: Pentose phosphate pathway